One subsystem of SRR9220006.asm1 (Gibbons-Lab/2021_microbiome_course_data), a genome-scale metabolic model of an organism or community that the file does not name: 197 reactions and 107 genes (part 1 of 2).
The model file names no subsystems; reactions are grouped by the subsystem or pathway that their identifiers have in BiGG, VMH, KEGG or MetaCyc, so a group may be only a fragment of its pathway.

reaction | equation | compartment | EC | gene rule | PMID
1,2 diacylglycerol transport via flipping (periplasm to cytoplasm, n-C14:0) | 1,2-Diacyl-sn-glycerol (ditetradecanoyl, n-C14:0) [periplasm] -> 1,2-Diacyl-sn-glycerol (ditetradecanoyl, n-C14:0) [cytosol] | several | - | - | -
1,2 diacylglycerol transport via flipping (periplasm to cytoplasm, n-C14:1) | 1,2-Diacyl-sn-glycerol (ditetradec-7-enoyl, n-C14:1) [periplasm] -> 1,2-Diacyl-sn-glycerol (ditetradec-7-enoyl, n-C14:1) [cytosol] | several | - | - | -
1,2 diacylglycerol transport via flipping (periplasm to cytoplasm, n-C16:0) | 1,2-Diacyl-sn-glycerol (dihexadecanoyl, n-C16:0) [periplasm] -> 1,2-Diacyl-sn-glycerol (dihexadecanoyl, n-C16:0) [cytosol] | several | - | - | -
1,2 diacylglycerol transport via flipping (periplasm to cytoplasm, n-C16:1) | 1,2-Diacyl-sn-glycerol (dihexadec-9-enoyl, n-C16:1) [periplasm] -> 1,2-Diacyl-sn-glycerol (dihexadec-9-enoyl, n-C16:1) [cytosol] | several | - | - | -
1,2 diacylglycerol transport via flipping (periplasm to cytoplasm, n-C18:0) | 1,2-Diacyl-sn-glycerol (dioctadecanoyl, n-C18:0) [periplasm] -> 1,2-Diacyl-sn-glycerol (dioctadecanoyl, n-C18:0) [cytosol] | several | - | - | -
1,2 diacylglycerol transport via flipping (periplasm to cytoplasm, n-C18:1) | 1,2-Diacyl-sn-glycerol (dioctadec-11-enoyl, n-C18:1) [periplasm] -> 1,2-Diacyl-sn-glycerol (dioctadec-11-enoyl, n-C18:1) [cytosol] | several | - | - | -
2 5 diketo D gluconate transport via proton symport  reversible  periplasm | 2,5-diketo-D-gluconate [periplasm] + H+ [periplasm] -> 2,5-diketo-D-gluconate [cytosol] + H+ [cytosol] | several | - | - | -
2-Acyl-sn-glycero-3-phosphoethanolamine (n-C12:0) transporter via facilitated diffusion (periplasm) | 2-Acyl-sn-glycero-3-phosphoethanolamine (n-C12:0) [periplasm] -> 2-Acyl-sn-glycero-3-phosphoethanolamine (n-C12:0) [cytosol] | several | - | - | -
2-Acyl-sn-glycero-3-phosphoethanolamine (n-C14:0) transporter via facilitated diffusion (periplasm) | 2-Acyl-sn-glycero-3-phosphoethanolamine (n-C14:0) [periplasm] -> 2-Acyl-sn-glycero-3-phosphoethanolamine (n-C14:0) [cytosol] | several | - | - | -
2-Acyl-sn-glycero-3-phosphoethanolamine (n-C14:1) transporter via facilitated diffusion (periplasm) | 2-Acyl-sn-glycero-3-phosphoethanolamine (n-C14:1) [periplasm] -> 2-Acyl-sn-glycero-3-phosphoethanolamine (n-C14:1) [cytosol] | several | - | - | -
2-Acyl-sn-glycero-3-phosphoethanolamine (n-C16:0) transporter via facilitated diffusion (periplasm) | 2-Acyl-sn-glycero-3-phosphoethanolamine (n-C16:0) [periplasm] -> 2-Acyl-sn-glycero-3-phosphoethanolamine (n-C16:0) [cytosol] | several | - | - | -
2-Acyl-sn-glycero-3-phosphoethanolamine (n-C16:1) transporter via facilitated diffusion (periplasm) | 2-Acyl-sn-glycero-3-phosphoethanolamine (n-C16:1) [periplasm] -> 2-Acyl-sn-glycero-3-phosphoethanolamine (n-C16:1) [cytosol] | several | - | - | -
2-Acyl-sn-glycero-3-phosphoethanolamine (n-C18:0) transporter via facilitated diffusion (periplasm) | 2-Acyl-sn-glycero-3-phosphoethanolamine (n-C18:0) [periplasm] -> 2-Acyl-sn-glycero-3-phosphoethanolamine (n-C18:0) [cytosol] | several | - | - | -
2-Acyl-sn-glycero-3-phosphoethanolamine (n-C18:1) transporter via facilitated diffusion (periplasm) | 2-Acyl-sn-glycero-3-phosphoethanolamine (n-C18:1) [periplasm] -> 2-Acyl-sn-glycero-3-phosphoethanolamine (n-C18:1) [cytosol] | several | - | - | -
2-Acyl-sn-glycero-3-phosphoglycerol (n-C12:0) transporter via facilitated diffusion (periplasm) | 2-Acyl-sn-glycero-3-phosphoglycerol (n-C12:0) [periplasm] -> 2-Acyl-sn-glycero-3-phosphoglycerol (n-C12:0) [cytosol] | several | - | - | -
2-Acyl-sn-glycero-3-phosphoglycerol (n-C14:0) transporter via facilitated diffusion (periplasm) | 2-Acyl-sn-glycero-3-phosphoglycerol (n-C14:0) [periplasm] -> 2-Acyl-sn-glycero-3-phosphoglycerol (n-C14:0) [cytosol] | several | - | - | -
2-Acyl-sn-glycero-3-phosphoglycerol (n-C14:1) transporter via facilitated diffusion (periplasm) | 2-Acyl-sn-glycero-3-phosphoglycerol (n-C14:1) [periplasm] -> 2-Acyl-sn-glycero-3-phosphoglycerol (n-C14:1) [cytosol] | several | - | - | -
2-Acyl-sn-glycero-3-phosphoglycerol (n-C16:0) transporter via facilitated diffusion (periplasm) | 2-Acyl-sn-glycero-3-phosphoglycerol (n-C16:0) [periplasm] -> 2-Acyl-sn-glycero-3-phosphoglycerol (n-C16:0) [cytosol] | several | - | - | -
2-Acyl-sn-glycero-3-phosphoglycerol (n-C16:1) transporter via facilitated diffusion (periplasm) | 2-Acyl-sn-glycero-3-phosphoglycerol (n-C16:1) [periplasm] -> 2-Acyl-sn-glycero-3-phosphoglycerol (n-C16:1) [cytosol] | several | - | - | -
2-Acyl-sn-glycero-3-phosphoglycerol (n-C18:0) transporter via facilitated diffusion (periplasm) | 2-Acyl-sn-glycero-3-phosphoglycerol (n-C18:0) [periplasm] -> 2-Acyl-sn-glycero-3-phosphoglycerol (n-C18:0) [cytosol] | several | - | - | -
2-Acyl-sn-glycero-3-phosphoglycerol (n-C18:1) transporter via facilitated diffusion (periplasm) | 2-Acyl-sn-glycero-3-phosphoglycerol (n-C18:1) [periplasm] -> 2-Acyl-sn-glycero-3-phosphoglycerol (n-C18:1) [cytosol] | several | - | - | -
2 ketogluconate transporter | 2-Dehydro-D-gluconate [periplasm] + H+ [periplasm] -> 2-Dehydro-D-gluconate [cytosol] + H+ [cytosol] | several | - | - | -
3OXOADPt LPAREN pp RPAREN | 3-Oxoadipate [periplasm] + H+ [periplasm] -> 3-Oxoadipate [cytosol] + H+ [cytosol] | several | - | k141_27_120 | -
3,4DHBZ1t LPAREN pp RPAREN | 3,4-Dihydroxybenzoate [periplasm] + H+ [periplasm] -> 3,4-Dihydroxybenzoate [cytosol] + H+ [cytosol] | several | - | k141_33_129 | -
4 Oxopentanoate transport via Na symport | 4 Oxopentanoate [periplasm] + Sodium [periplasm] -> 4 Oxopentanoate [cytosol] + Sodium [cytosol] | several | - | - | -
4-aminobutyrate transport in via proton symport (periplasm) | 4-Aminobutanoate [periplasm] + H+ [periplasm] -> 4-Aminobutanoate [cytosol] + H+ [cytosol] | several | - | k141_31_356 | -
N-Acetyl-D-glucosamine transport via PEP:Pyr PTS  (periplasm) | N-Acetyl-D-glucosamine [periplasm] + Phosphoenolpyruvate [cytosol] -> N-Acetyl-D-glucosamine 6-phosphate [cytosol] + Pyruvate [cytosol] | several | - | k141_31_228 or k141_31_427 or (k141_31_228 and k141_31_427) | -
Adenine transport via proton symport (reversible) (periplasm) | Adenine [periplasm] + H+ [periplasm] -> Adenine [cytosol] + H+ [cytosol] | several | - | k141_10_85 or k141_31_342 | -
2-oxoglutarate reversible transport via symport (periplasm) | 2-Oxoglutarate [periplasm] + H+ [periplasm] -> 2-Oxoglutarate [cytosol] + H+ [cytosol] | several | - | k141_27_120 | -
D-alanyl-D-alanine (DalaDala) transport via ABC system (periplasm) | D-Alanyl-D-alanine [periplasm] + ATP [cytosol] + H2O [cytosol] -> ADP [cytosol] + D-Alanyl-D-alanine [cytosol] + H+ [cytosol] + Phosphate [cytosol] | several | - | (k141_27_13 and k141_27_14 and k141_33_122) or (k141_17_1 and k141_33_119 and k141_33_120 and k141_33_150) or (k141_27_13 and k141_33_119 and k141_33_148 and k141_33_150) or (k141_27_14 and k141_33_119 and k141_33_120 and k141_33_150) or (k141_17_1 and k141_33_119 and k141_33_120 and k141_33_148 and k141_33_150) or (k141_27_14 and k141_33_119 and k141_33_120 and k141_33_150 and k141_34_33) | -
L-alanine transport via ABC system (periplasm) | L-Alanine [periplasm] + ATP [cytosol] + H2O [cytosol] -> ADP [cytosol] + L-Alanine [cytosol] + H+ [cytosol] + Phosphate [cytosol] | several | - | (k141_8_18 and k141_8_19 and k141_8_20 and k141_8_21) or (k141_31_91 and k141_31_92 and k141_31_93 and k141_31_94 and k141_31_95) | -
L-alanine transport in via proton symport (periplasm) | L-Alanine [periplasm] + H+ [periplasm] -> L-Alanine [cytosol] + H+ [cytosol] | several | - | k141_31_126 | -
L-arginine transport via ABC system (periplasm) | L-Arginine [periplasm] + ATP [cytosol] + H2O [cytosol] -> ADP [cytosol] + L-Arginine [cytosol] + H+ [cytosol] + Phosphate [cytosol] | several | 3.6.3.21 | k141_27_130 or k141_27_175 or k141_2_5 or (k141_27_125 and k141_27_126) or (k141_27_130 and k141_30_37) or (k141_2_5 and k141_2_6) or (k141_10_60 and k141_27_130 and k141_31_141) or (k141_10_60 and k141_2_5 and k141_30_37) or (k141_10_61 and k141_27_130 and k141_2_6) or (k141_27_127 and k141_27_31 and k141_2_5) or (k141_27_130 and k141_2_4 and k141_2_6) | -
L lysine transport in via proton symport  periplasm | L-Arginine [periplasm] + H+ [periplasm] -> L-Arginine [cytosol] + H+ [cytosol] | several | - | k141_34_60 | -
L-asparagine reversible transport via proton symport (periplasm) | L-Asparagine [periplasm] + H+ [periplasm] -> L-Asparagine [cytosol] + H+ [cytosol] | several | - | k141_31_79 | -
L-aspartate transport via ABC system (periplasm) | L-Aspartate [periplasm] + ATP [cytosol] + H2O [cytosol] -> ADP [cytosol] + L-Aspartate [cytosol] + H+ [cytosol] + Phosphate [cytosol] | several | 3.6.3.21 | (k141_27_127 and k141_27_129) or (k141_27_127 and k141_27_30) or (k141_27_127 and k141_27_31 and k141_2_5) | -
L-aspartate uptake via facillitated diffusion | L-Aspartate [periplasm] <-> L-Aspartate [cytosol] | several | - | - | -
Beta-alanine transport in via proton symport (periplasm) | Beta-Alanine [periplasm] + H+ [periplasm] -> Beta-Alanine [cytosol] + H+ [cytosol] | several | - | k141_31_126 | -
Bicarbonate transport via ABC system (periplasm) | ATP [cytosol] + H2O [cytosol] + Bicarbonate [periplasm] -> ADP [cytosol] + H+ [cytosol] + Bicarbonate [cytosol] + Phosphate [cytosol] | several | - | k141_10_90 | -
Benzyl alcohol transport in via proton symport (periplasm) | Benzyl alcohol [periplasm] + H+ [periplasm] -> Benzyl alcohol [cytosol] + H+ [cytosol] | several | - | - | -
Calcium transport via ABC system (periplasm) | ATP [cytosol] + Calcium [periplasm] + H2O [cytosol] -> ADP [cytosol] + Calcium [cytosol] + H+ [cytosol] + Phosphate [cytosol] | several | 3.6.3.8 | k141_30_2 or k141_33_113 | -
Cellobiose transport via PEPPyr PTS | Cellobiose [extracellular space] + Phosphoenolpyruvate [cytosol] -> 6-Phospho-beta-D-glucosyl-(1,4)-D-glucose [cytosol] + Pyruvate [cytosol] | several | - | k141_31_228 or (k141_22_187 and k141_31_228) | -
L-Cysteinylglycine (Cys-Gly) transport via ABC system (periplasm) | ATP [cytosol] + Cys Gly [periplasm] + H2O [cytosol] -> ADP [cytosol] + Cys Gly [cytosol] + H+ [cytosol] + Phosphate [cytosol] | several | - | (k141_17_1 and k141_33_119 and k141_33_120 and k141_33_150) or (k141_27_13 and k141_33_119 and k141_33_148 and k141_33_150) or (k141_27_14 and k141_33_119 and k141_33_120 and k141_33_150) or (k141_17_1 and k141_33_119 and k141_33_120 and k141_33_148 and k141_33_150) or (k141_27_14 and k141_33_119 and k141_33_120 and k141_33_150 and k141_34_33) | -
Chitobiose transport via PEP:Pyr PTS (periplasm) | N,N'-diacetylchitobiose [periplasm] + Phosphoenolpyruvate [cytosol] -> Diacetylchitobiose-6-phosphate [cytosol] + Pyruvate [cytosol] | several | - | k141_31_228 or (k141_22_187 and k141_31_228) | -
Citrate proton symport periplasm | Citrate [periplasm] + H+ [periplasm] -> Citrate [cytosol] + H+ [cytosol] | several | - | k141_27_120 | -
Chloramphenicol transport via diffusion  periplasm to cytosol | Chloramphenicol [periplasm] -> Chloramphenicol [cytosol] | several | - | - | -
CO2 transporter via diffusion (periplasm) | CO2 [periplasm] <-> CO2 [cytosol] | several | - | none (spontaneous) | -
Creatine transport via proton symport  reversible  periplasm | Creatine cytosol [periplasm] + H+ [periplasm] -> Creatine cytosol [cytosol] + H+ [cytosol] | several | - | k141_27_120 | -
L-carnitine transport via ABC system (periplasm) | ATP [cytosol] + L-Carnitine [periplasm] + H2O [cytosol] -> ADP [cytosol] + L-Carnitine [cytosol] + H+ [cytosol] + Phosphate [cytosol] | several | - | k141_27_36 or k141_33_26 or (k141_26_10 and k141_33_26) | -
L-carnitine outward transport (H+ antiport) | L-Carnitine [periplasm] + H+ [periplasm] -> L-Carnitine [cytosol] + H+ [cytosol] | several | - | k141_27_120 | -
Cretinine transport via proton symport  reversible  periplasm | Creatinine [periplasm] + H+ [periplasm] -> Creatinine [cytosol] + H+ [cytosol] | several | - | - | -
Crotonobetaine transport via ABC system (periplasm) | ATP [cytosol] + Crotonobetaine [periplasm] + H2O [cytosol] -> ADP [cytosol] + Crotonobetaine [cytosol] + H+ [cytosol] + Phosphate [cytosol] | several | - | k141_27_36 or k141_33_26 or (k141_26_10 and k141_33_26) | -
Cronobetaine outward transport (H+ antiport) | Crotonobetaine [periplasm] + H+ [periplasm] <-> Crotonobetaine [cytosol] + H+ [cytosol] | several | - | k141_27_120 | -
Copper transport via ABC system (periplasm) | ATP [cytosol] + Copper [periplasm] + H2O [cytosol] -> ADP [cytosol] + Copper [cytosol] + H+ [cytosol] + Phosphate [cytosol] | several | 3.6.3.4 | k141_10_47 or k141_14_7 | -
Cytidine transport in via proton symport (periplasm) | Cytidine [periplasm] + H+ [periplasm] -> Cytidine [cytosol] + H+ [cytosol] | several | - | - | -
Co transport via diffusion (periplasm to cytosol) | Carbon monoxide [periplasm] <-> Carbon monoxide [cytosol] | several | - | none (spontaneous) | -
D-alanine transport via ABC peptide transporter | D-Alanine [periplasm] + ATP [cytosol] + H2O [cytosol] -> ADP [cytosol] + D-Alanine [cytosol] + H+ [cytosol] + Phosphate [cytosol] | several | - | k141_8_18 and k141_8_19 and k141_8_20 and k141_8_21 | -
D-alanine transport in via proton symport (periplasm) | D-Alanine [periplasm] + H+ [periplasm] -> D-Alanine [cytosol] + H+ [cytosol] | several | - | k141_31_126 | -
D-serine transport in via proton symport (periplasm) | H+ [periplasm] + D-Serine [periplasm] -> H+ [cytosol] + D-Serine [cytosol] | several | - | k141_31_126 | -
1-deoxy-d-xyluose transport | 1-deoxy-D-xylulose [periplasm] + H+ [periplasm] -> 1-deoxy-D-xylulose [cytosol] + H+ [cytosol] | several | - | - | -
Ethanolamine transport in via proton symport | Ethanolamine [periplasm] + H+ [periplasm] -> Ethanolamine [cytosol] + H+ [cytosol] | several | - | k141_31_436 | -
Formaldehyde transport via diffusion (periplasm) | Formaldehyde [periplasm] <-> Formaldehyde [cytosol] | several | - | none (spontaneous) | -
Enterochelin transport2 via ABC system periplasm | ATP [cytosol] + Enterochelin [cytosol] + H2O [cytosol] -> ADP [cytosol] + Enterochelin [periplasm] + H+ [cytosol] + Phosphate [cytosol] | several | - | k141_1_14 | -
Fructose transport via PEP:Pyr PTS (f6p generating) (periplasm) | D-Fructose [periplasm] + Phosphoenolpyruvate [cytosol] -> D-Fructose 6-phosphate [cytosol] + Pyruvate [cytosol] | several | - | k141_31_228 | -
D-fructose transport via PEP:Pyr PTS (periplasm) | D-Fructose [periplasm] + Phosphoenolpyruvate [cytosol] -> D-Fructose 1-phosphate [cytosol] + Pyruvate [cytosol] | several | - | k141_31_228 | -
Sn-glycerol-3-phosphocholine transport via ABC system (periplasm) | ATP [cytosol] + Sn-Glycero-3-phosphocholine [periplasm] + H2O [cytosol] -> ADP [cytosol] + Sn-Glycero-3-phosphocholine [cytosol] + H+ [cytosol] + Phosphate [cytosol] | several | - | (k141_22_189 and k141_30_22 and k141_6_36) or (k141_23_12 and k141_30_22 and k141_31_217) | -
Sn-glycerol-3-phosphoethanolamine transport via ABC system (periplasm) | ATP [cytosol] + Sn-Glycero-3-phosphoethanolamine [periplasm] + H2O [cytosol] -> ADP [cytosol] + Sn-Glycero-3-phosphoethanolamine [cytosol] + H+ [cytosol] + Phosphate [cytosol] | several | - | (k141_22_189 and k141_30_22 and k141_6_36) or (k141_23_12 and k141_30_22 and k141_31_217) | -
Sn-glycerol-3-phosphoglycerol transport via ABC system (periplasm) | ATP [cytosol] + Glycerophosphoglycerol [periplasm] + H2O [cytosol] -> ADP [cytosol] + Glycerophosphoglycerol [cytosol] + H+ [cytosol] + Phosphate [cytosol] | several | - | (k141_22_189 and k141_30_22 and k141_6_36) or (k141_23_12 and k141_30_22 and k141_31_217) | -
Sn-glycerol-3-phosphoethanolamine transport via ABC system (periplasm) | ATP [cytosol] + Sn-Glycero-3-phospho-1-inositol [periplasm] + H2O [cytosol] -> ADP [cytosol] + Sn-Glycero-3-phospho-1-inositol [cytosol] + H+ [cytosol] + Phosphate [cytosol] | several | - | (k141_22_189 and k141_30_22 and k141_6_36) or (k141_23_12 and k141_30_22 and k141_31_217) | -
D-glucose transport via ABC system (periplasm) | ATP [cytosol] + D-Glucose [periplasm] + H2O [cytosol] -> ADP [cytosol] + D-Glucose [cytosol] + H+ [cytosol] + Phosphate [cytosol] | several | 3.6.3.17 | k141_20_2 and k141_30_11 and k141_30_22 and k141_8_33 | -
D-glucose transport via PEP:Pyr PTS (periplasm) | D-Glucose [periplasm] + Phosphoenolpyruvate [cytosol] -> D-Glucose 6-phosphate [cytosol] + Pyruvate [cytosol] | several | - | k141_31_228 | -
L-glutamine transport via ABC system (periplasm) | ATP [cytosol] + L-Glutamine [periplasm] + H2O [cytosol] -> ADP [cytosol] + L-Glutamine [cytosol] + H+ [cytosol] + Phosphate [cytosol] | several | 3.6.3.21 | (k141_27_125 and k141_27_126) or (k141_27_125 and k141_27_127) or (k141_27_125 and k141_2_6) | -
Glutarate reversible transport via symport  periplasm | Glutarate [periplasm] + H+ [periplasm] -> Glutarate [cytosol] + H+ [cytosol] | several | - | k141_27_120 | -
L-glutamate transport via ABC system (periplasm) | ATP [cytosol] + L-Glutamate [periplasm] + H2O [cytosol] -> ADP [cytosol] + L-Glutamate [cytosol] + H+ [cytosol] + Phosphate [cytosol] | several | 3.6.3.21 | (k141_27_127 and k141_27_129) or (k141_27_127 and k141_27_30) or (k141_27_127 and k141_27_31 and k141_2_5) | -
Glyceraldehyde facilitated diffusion (periplasm) | D-Glyceraldehyde [periplasm] <-> D-Glyceraldehyde [cytosol] | several | - | k141_34_9 | -
Sn-Glycerol 3-phosphate transport via ABC system (periplasm) | ATP [cytosol] + Glycerol 3-phosphate [periplasm] + H2O [cytosol] -> ADP [cytosol] + Glycerol 3-phosphate [cytosol] + H+ [cytosol] + Phosphate [cytosol] | several | 3.6.3.20 | (k141_22_189 and k141_30_22 and k141_6_36) or (k141_23_12 and k141_30_22 and k141_31_217) | -
Glycerol transport via channel (periplasm) | Glycerol [cytosol] <-> Glycerol [periplasm] | several | - | k141_34_9 (can also be spontaneous) | -
Guanosine transport in via proton symport (periplasm) | Guanosine [periplasm] + H+ [periplasm] -> Guanosine [cytosol] + H+ [cytosol] | several | - | - | -
Guanine transport in via proton symport (periplasm) | Guanine [periplasm] + H+ [periplasm] -> Guanine [cytosol] + H+ [cytosol] | several | - | k141_10_85 or k141_31_342 | -
Guanine transport via diffusion (periplasm) | Guanine [periplasm] <-> Guanine [cytosol] | several | - | k141_31_342 | -
H2O transport via diffusion (periplasm) | H2O [periplasm] <-> H2O [cytosol] | several | - | none (spontaneous) | -
Hydrogen transport diffusion (periplasm) | Hydrogen [periplasm] <-> Hydrogen [cytosol] | several | - | none (spontaneous) | -
Mercury  Hg2  transport via diffusion  periplasm to cytoplasm | Mercury charged 2 [periplasm] -> Mercury charged 2 [cytosol] | several | - | - | -
L-histidine transport via ABC system (periplasm) | ATP [cytosol] + H2O [cytosol] + L-Histidine [periplasm] -> ADP [cytosol] + H+ [cytosol] + L-Histidine [cytosol] + Phosphate [cytosol] | several | 3.6.3.21 | k141_27_175 or (k141_27_128 and k141_27_130) or (k141_27_130 and k141_2_6) or (k141_10_61 and k141_27_130 and k141_2_6) or (k141_27_127 and k141_27_31 and k141_2_5) or (k141_31_91 and k141_31_92 and k141_31_93 and k141_31_94 and k141_31_95) | -
L-histidine reversible transport via proton symport (periplasm) | H+ [periplasm] + L-Histidine [periplasm] -> H+ [cytosol] + L-Histidine [cytosol] | several | - | k141_31_118 | -
Hypoxanthine transport in via proton symport (periplasm) | H+ [periplasm] + Hypoxanthine [periplasm] -> H+ [cytosol] + Hypoxanthine [cytosol] | several | - | k141_31_342 | -
Hypoxanthine transport (periplasm) | Hypoxanthine [periplasm] <-> Hypoxanthine [cytosol] | several | - | k141_31_342 | -
L-isoleucine transport via ABC system (periplasm) | ATP [cytosol] + H2O [cytosol] + L-Isoleucine [periplasm] -> ADP [cytosol] + H+ [cytosol] + L-Isoleucine [cytosol] + Phosphate [cytosol] | several | - | (k141_27_127 and k141_27_31 and k141_2_5) or (k141_8_18 and k141_8_19 and k141_8_20 and k141_8_21) | -
L-leucine transport via ABC system (periplasm) | ATP [cytosol] + H2O [cytosol] + L-Leucine [periplasm] -> ADP [cytosol] + H+ [cytosol] + L-Leucine [cytosol] + Phosphate [cytosol] | several | - | (k141_27_127 and k141_27_31 and k141_2_5) or (k141_8_18 and k141_8_19 and k141_8_20 and k141_8_21) or (k141_31_91 and k141_31_92 and k141_31_93 and k141_31_94 and k141_31_95) | -
L-lysine transport via ABC system (periplasm) | ATP [cytosol] + H2O [cytosol] + L-Lysine [periplasm] -> ADP [cytosol] + H+ [cytosol] + L-Lysine [cytosol] + Phosphate [cytosol] | several | 3.6.3.21 | k141_27_130 or k141_27_175 or (k141_10_61 and k141_27_127) or (k141_27_125 and k141_27_126) or (k141_2_5 and k141_2_6) or (k141_10_61 and k141_27_130 and k141_2_6) or (k141_27_130 and k141_2_4 and k141_2_6) or (k141_10_61 and k141_27_126 and k141_27_130 and k141_27_33) | -
L-lysine transport in via proton symport (periplasm) | H+ [periplasm] + L-Lysine [periplasm] -> H+ [cytosol] + L-Lysine [cytosol] | several | - | k141_34_60 | -
Maltohexaose transport via ABC system (periplasm) | ATP [cytosol] + H2O [cytosol] + Maltohexaose [periplasm] -> ADP [cytosol] + H+ [cytosol] + Maltohexaose [cytosol] + Phosphate [cytosol] | several | - | k141_30_22 or (k141_26_17 and k141_30_22) or (k141_30_22 and k141_31_217) | -
Maltose transport via ABC system (periplasm) | ATP [cytosol] + H2O [cytosol] + Maltose [periplasm] -> ADP [cytosol] + H+ [cytosol] + Maltose [cytosol] + Phosphate [cytosol] | several | 3.6.3.19 | k141_30_22 or (k141_26_17 and k141_30_22) or (k141_30_22 and k141_31_217) | -
Maltose transport via PEP:Pyr PTS (periplasm) | Maltose [periplasm] + Phosphoenolpyruvate [cytosol] -> Maltose 6'-phosphate [cytosol] + Pyruvate [cytosol] | several | - | k141_31_228 | -
D-mannose transport via PEP:Pyr PTS (periplasm) | D-Mannose [periplasm] + Phosphoenolpyruvate [cytosol] -> D-Mannose 6-phosphate [cytosol] + Pyruvate [cytosol] | several | - | k141_31_228 | -
Methanol reversible transport via diffusion (periplasm) | Methanol [periplasm] <-> Methanol [cytosol] | several | - | none (spontaneous) | -
D-methionine transport via ABC system (periplasm) | ATP [cytosol] + H2O [cytosol] + D-Methionine [periplasm] -> ADP [cytosol] + H+ [cytosol] + D-Methionine [cytosol] + Phosphate [cytosol] | several | - | (k141_27_36 and k141_33_59) or (k141_27_37 and k141_33_60) or (k141_27_36 and k141_27_37 and k141_33_61) | -
L-methionine transport via ABC system (periplasm) | ATP [cytosol] + H2O [cytosol] + L-Methionine [periplasm] -> ADP [cytosol] + H+ [cytosol] + L-Methionine [cytosol] + Phosphate [cytosol] | several | - | (k141_27_36 and k141_33_59) or (k141_27_37 and k141_33_60) or (k141_27_127 and k141_27_31 and k141_2_5) or (k141_27_36 and k141_27_37 and k141_33_61) | -
S-methylmethionine permease (periplasm) | H+ [periplasm] + S-Methyl-L-methionine [periplasm] -> H+ [cytosol] + S-Methyl-L-methionine [cytosol] | several | - | k141_34_60 | -
Manganese (Mn+2) transport in via proton symport (periplasm) | H+ [periplasm] + Manganese [periplasm] -> H+ [cytosol] + Manganese [cytosol] | several | - | k141_22_149 or k141_6_4 | -
Nitrate transport via ABC system (periplasm) | ATP [cytosol] + H2O [cytosol] + Nitrate [periplasm] -> ADP [cytosol] + H+ [cytosol] + Nitrate [cytosol] + Phosphate [cytosol] | several | 3.6.3.26 | k141_33_19 or (k141_10_90 and k141_31_273) or (k141_10_90 and k141_9_16) | -

Subsystem: Transport, Inner Membrane